cardiolipin biosynthesis I in an organism or community that the file does not name
Subsystem of bin_143 (David-Lee86/min-com-choc), a genome-scale metabolic model of an organism or community that the file does not name. It holds 3 reactions and 2 genes.

- a CDP-diacylglycerol + sn-glycerol 3-phosphate -> CMP + a phosphatidylglycerophosphate + H+ in the cytosol. 3-phosphatidyl-1'-glycerol-3'-phosphate synthase, no gene assigned.
- a phosphatidylglycerophosphate + H2O -> a phosphatidylglycerol + phosphate in the cytosol. PGP phosphatase, encoded by bin_143_contig2_38994_39470_-.
- 2 a phosphatidylglycerol -> a cardiolipin + glycerol in the cytosol. CARDIOLIPSYN-RXN, encoded by bin_143_contig2_155058_155534_-.

Genes: bin_143_contig2_155058_155534_-, bin_143_contig2_38994_39470_-